EMBL GEMs Slackia piriformis YIT 12062: Inorganic Ion Transport and Metabolism
Organism: Slackia piriformis YIT 12062
30 reactions and 13 genes.
The model file names no subsystems; reactions are grouped by the subsystem or pathway that their identifiers have in BiGG, VMH, KEGG or MetaCyc, so a group may be only a fragment of its pathway.

- ATP [cytosol] + H2O [cytosol] + Fe-enterobactin [periplasm] → ADP [cytosol] + Fe-enterobactin [cytosol] + H+ [cytosol] + Phosphate [cytosol]. Fe-enterobactin transport via ABC system (periplasm) (EC 3.6.3.34), no gene assigned.
- 2 Fe-enterobactin + Reduced riboflavin → 2 Enterochelin + 2 Fe2+ + 2 H+ + Riboflavin in the cytosol. Fe-enterobactin reduction (Fe(III)-unloading), no gene assigned.
- Enterochelin + UDPglucose → H+ + UDP + Enterobactin monoglycosylated in the cytosol. Glycosyl transferase, no gene assigned.
- UDPglucose + Enterobactin monoglycosylated → H+ + UDP + Salmochelin-S4 in the cytosol. Glycosyl transferase, no gene assigned.
- Fe2+ [cytosol] + H+ [periplasm] → H+ [cytosol] + Fe2+ [periplasm]. Iron (Fe+2) transport out via proton antiport (periplasm), encoded by HMPREF9451_RS01595.
- Fe2+ [periplasm] → Fe2+ [cytosol]. Iron (+2) transport in via permease (no H+), encoded by HMPREF9451_RS09105.
- 4 Fe2+ + 4 H+ + O2 → 4 Fe3+ + 2 H2O in the periplasm. Ferroxidase (EC 1.16.3.1), no gene assigned.
- ATP [cytosol] + H2O [cytosol] + Magnesium [periplasm] → ADP [cytosol] + H+ [cytosol] + Magnesium [cytosol] + Phosphate [cytosol]. Magnesium (Mg+2) ABC transporter (ubtake, periplasm) (EC 3.6.3.2), encoded by HMPREF9451_RS05775.
- Sodium [cytosol] + H+ [periplasm] → H+ [cytosol] + Sodium [periplasm]. Sodium transport out via proton antiport (cytoplasm to periplasm), encoded by HMPREF9451_RS08035.
- Ammonium [periplasm] ⇌ Ammonium [cytosol]. Ammonia reversible transport (periplasm), encoded by HMPREF9451_RS00435 (can also be spontaneous).
- O2 [periplasm] ⇌ O2 [cytosol]. O2 transport via diffusion (periplasm), spontaneous (no gene).
- H+ [periplasm] + Phosphate [periplasm] ⇌ H+ [cytosol] + Phosphate [cytosol]. Phosphate reversible transport via symport (periplasm), encoded by HMPREF9451_RS06970.
- H+ [periplasm] + Salmochelin-S4 [periplasm] → H+ [cytosol] + Salmochelin-S4 [extracellular space]. Salmochelin S4 transport secretion periplasm, no gene assigned.
- H+ [periplasm] + Sulfate [periplasm] → H+ [cytosol] + Sulfate [cytosol]. Sulfate transport in via proton symport (periplasm to cytoplasm), encoded by HMPREF9451_RS01625.
- ATP [cytosol] + Cadmium [cytosol] + H2O [cytosol] → ADP [cytosol] + H+ [cytosol] + Phosphate [cytosol] + Cadmium [periplasm]. Cadmium (Cd+2) ABC transporter (periplasm) (EC 3.6.3.46), encoded by HMPREF9451_RS02775.
- Cadmium [periplasm] → Cadmium [cytosol]. Cadmium (+2) transport in via permease (no H+), encoded by HMPREF9451_RS09105.
- Cadmium [cytosol] + H+ [periplasm] → H+ [cytosol] + Cadmium [periplasm]. Cadmium (Cd+2) transport out via proton antiport (periplasm), encoded by HMPREF9451_RS01595.
- ATP [cytosol] + Co2+ [cytosol] + H2O [cytosol] → ADP [cytosol] + H+ [cytosol] + Phosphate [cytosol] + Co2+ [periplasm]. Cobalt (Co+2) ABC transporter (periplasm), encoded by HMPREF9451_RS02775.
- Co2+ [periplasm] → Co2+ [cytosol]. Cobalt transport in via permease (no H+), encoded by HMPREF9451_RS09105.
- Co2+ [cytosol] + H+ [periplasm] → H+ [cytosol] + Co2+ [periplasm]. Cobalt (Co+2) transport out via proton antiport (periplasm), encoded by HMPREF9451_RS01595.
- ATP [cytosol] + Cu2+ [cytosol] + H2O [cytosol] → ADP [cytosol] + H+ [cytosol] + Phosphate [cytosol] + Cu2+ [periplasm]. Copper (Cu+2) ABC transporter (periplasm) (EC 3.6.3.4), encoded by HMPREF9451_RS02775.
- Cu2+ [periplasm] → Cu2+ [cytosol]. Copper transport in via permease (no H+), encoded by HMPREF9451_RS09105.
- ATP [cytosol] + H2O [cytosol] + Potassium [periplasm] → ADP [cytosol] + H+ [cytosol] + Potassium [cytosol] + Phosphate [cytosol]. Potassium ABC transporter (periplasm) (EC 3.6.3.12), encoded by kdpA and WP_009138514.1 and HMPREF9451_RS01410.
- Potassium [cytosol] + H+ [periplasm] → H+ [cytosol] + Potassium [periplasm]. Potassium transport out via proton antiport (periplasm), encoded by HMPREF9451_RS08035.
- H+ [periplasm] + Potassium [periplasm] → H+ [cytosol] + Potassium [cytosol]. Potassium transport in via proton symport (periplasm), encoded by HMPREF9451_RS08405.
- Mn2+ [cytosol] + H+ [periplasm] → H+ [cytosol] + Mn2+ [periplasm]. Manganese (Mn+2) transport out via proton antiport (periplasm), encoded by HMPREF9451_RS01595.
- Mn2+ [periplasm] → Mn2+ [cytosol]. Manganese transport in via permease (no H+), encoded by HMPREF9451_RS09105.
- ATP [cytosol] + H2O [cytosol] + Zinc [cytosol] → ADP [cytosol] + H+ [cytosol] + Phosphate [cytosol] + Zinc [periplasm]. Zinc (Zn+2) ABC transporter, efflux (periplasm) (EC 3.6.3.5), encoded by HMPREF9451_RS02770 or HMPREF9451_RS02775.
- Zinc [periplasm] → Zinc [cytosol]. Zinc transport in via permease (no H+), encoded by HMPREF9451_RS09105.
- Zinc [cytosol] + H+ [periplasm] → H+ [cytosol] + Zinc [periplasm]. Zinc (Zn+2) transport out via proton antiport (periplasm), encoded by HMPREF9451_RS01595.

Genes: HMPREF9451_RS02775, HMPREF9451_RS01595, HMPREF9451_RS09105, kdpA, WP_009138514.1, HMPREF9451_RS01410, HMPREF9451_RS08405, HMPREF9451_RS08035, HMPREF9451_RS05775, HMPREF9451_RS00435, HMPREF9451_RS06970, HMPREF9451_RS01625, HMPREF9451_RS02770